One subsystem of Paenibacillus Central Carbon Metabolism (QTB-HHU/Paenibacillus), a genome-scale metabolic model of an organism or community that the file does not name: 15 reactions and 13 genes.
The model file names no subsystems; reactions are grouped by the subsystem or pathway that their identifiers have in BiGG, VMH, KEGG or MetaCyc, so a group may be only a fragment of its pathway.

1. 3PGAREARR-RXN
   3-phospho-D-glycerate <=> 2-phospho-D-glycerate  (STD)
   Genes: WP_017426030.1

2. 2PGADEHYDRAT-RXN
   2-phospho-D-glycerate <=> H2O + phosphoenolpyruvate  (STD)
   Genes: WP_013368821.1

3. ATP:pyruvate O2-phosphotransferase
   phosphoenolpyruvate + ADP + H+ => pyruvate + ATP  (STD)
   Genes: WP_016819620.1

4. (R)-Lactate:NAD+ oxidoreductase
   (S)-lactate + NAD+ <=> NADH + pyruvate + H+  (STD)
   Genes: WP_017426082.1

5. 6PGLUCONOLACT-RXN
   H2O + 6-phospho D-glucono-1,5-lactone <=> 6-phospho D-gluconate + H+  (STD)
   Genes: WP_017428078.1

6. acetaldehyde:NAD+ oxidoreductase (CoA-acetylating)
   coenzyme A + NAD+ + acetaldehyde <=> NADH + acetyl-CoA + H+  (STD)

7. Acetyl-CoA:orthophosphate acetyltransferase
   phosphate + acetyl-CoA <=> coenzyme A + acetylphosphate  (STD)
   Genes: WP_026065387.1

8. ethanol dehydrogenase
   ethanol + NAD+ <=> NADH + H+ + acetaldehyde  (STD)

9. fructokinase
   β-D-fructofuranose + ATP <=> D-fructose 6-phosphate + ADP + H+  (STD)
   Genes: WP_017426646.1

10. D-Glyceraldehyde-3-phosphate:NAD+ oxidoreductase(phosphorylating)
   phosphate + NAD+ + D-glyceraldehyde 3-phosphate <=> 1,3-bisphospho-D-glycerate + NADH + H+  (STD)
   Genes: WP_017427870.1

11. ATP:3-phospho-D-glycerate 1-phosphotransferase
   3-phospho-D-glycerate + ATP <=> 1,3-bisphospho-D-glycerate + ADP  (STD)
   Genes: WP_016822196.1

12. D-Glucose-6-phosphate:NADP+ 1-oxoreductase
   β-D-glucose 6-phosphate + NAD+ <=> NADH + 6-phospho D-glucono-1,5-lactone + H+  (STD)
   Genes: WP_017428334.1 or WP_017428659.1

13. ATP:D-glucose 6-phosphotransferase
   β-D-glucose + ATP <=> ADP + H+ + β-D-glucose 6-phosphate  (STD)

14. D-Ribulose-5-phosphate 3-epimerase
   D-ribulose 5-phosphate <=> D-xylulose 5-phosphate  (STD)
   Genes: WP_016822345.1

15. D-Xylulose 5-phosphate D-glyceraldehyde-3-phosphate-lyase
   D-xylulose 5-phosphate + phosphate => H2O + acetylphosphate + D-glyceraldehyde 3-phosphate  (STD)
   Genes: WP_017427864.1

Subsystem: heterolactic fermentation